One subsystem of PlantCoreMetabolism v2.0.0 (sshameer/Sorghum), a genome-scale metabolic model of an organism or community that the file does not name: 8 reactions.

reaction | equation | compartment | EC | gene rule | PMID
MALATE-DEH-RXN:Malate dehydrogenase | L-Malate + NAD <-> OXALACETIC_ACID + H+ + NADH | cytoplasm | 1.1.1.37 | - | -
ASPAMINOTRANS-RXN:Aspartate aminotransferase | L-ASPARTATE + 2-KETOGLUTARATE <-> L-Glutamate + OXALACETIC_ACID | cytoplasm | 2.6.1.1 | - | -
ASPAMINOTRANS-RXN:Aspartate aminotransferase | 2-KETOGLUTARATE + L-ASPARTATE <-> L-Glutamate + OXALACETIC_ACID | mitochondrion | 2.6.1.1 | - | -
MALATE-DEH-RXN:Malate dehydrogenase | L-Malate + NAD <-> H+ + NADH + OXALACETIC_ACID | mitochondrion | 1.1.1.37 | - | -
ASPAMINOTRANS-RXN:Aspartate aminotransferase | 2-KETOGLUTARATE + L-ASPARTATE <-> OXALACETIC_ACID + L-Glutamate | plastid | 2.6.1.1 | - | -
MALATE-DEH-RXN:Malate dehydrogenase | NAD + L-Malate <-> NADH + H+ + OXALACETIC_ACID | plastid | 1.1.1.37 | - | -
ASPAMINOTRANS-RXN:Aspartate aminotransferase | 2-KETOGLUTARATE + L-ASPARTATE <-> L-Glutamate + OXALACETIC_ACID | peroxisome | 2.6.1.1 | - | -
MALATE-DEH-RXN:Malate dehydrogenase | L-Malate + NAD <-> OXALACETIC_ACID + NADH + H+ | peroxisome | 1.1.1.37 | - | -

Subsystem: aspartatedegradationII